Citrate cycle (TCA cycle) in Dialister sp. CAG:486 (metagenomic species pangenome msp_0426)
Subsystem of Gut microbiome atlas model msp_0426, a genome-scale metabolic model of Dialister sp. CAG:486 (metagenomic species pangenome msp_0426). It holds 7 reactions.
The model file names no subsystems; reactions are grouped by the subsystem or pathway that their identifiers have in BiGG, VMH, KEGG or MetaCyc, so a group may be only a fragment of its pathway.

- ATP + Pyruvate + H2CO3 <=> ADP + Phosphate + Oxaloacetate + H+ in the cytosol. Pyruvate:carbon-dioxide ligase (ADP-forming) (EC 6.4.1.1), no gene assigned.
- H2O + Acetyl-CoA + Oxaloacetate => CoA + H+ + Citrate in the cytosol. Citrate oxaloacetate-lyase ((pro-3S)-CH2COO- -> acetyl-CoA) (EC 2.3.3.1, 2.3.3.3, 4.1.3.7), no gene assigned.
- ATP + CoA + Succinate <=> ADP + Phosphate + Succinyl-CoA in the cytosol. Succinate:CoA ligase (ADP-forming) (EC 6.2.1.4, 6.2.1.5), no gene assigned.
- Succinyl-CoA + Dihydrolipoamide <=> CoA + S-Succinyldihydrolipoamide in the cytosol. succinyl-CoA:enzyme N6-(dihydrolipoyl)lysine S-succinyltransferase (EC 2.3.1.61), no gene assigned.
- L-Malate <=> H2O + Fumarate in the cytosol. (S)-Malate hydro-lyase (EC 4.2.1.2), no gene assigned.
- Succinate + Q <=> Fumarate + QH2 in the cytosol. Succinate:ubiquinone oxidoreductase (EC 1.3.5.1), no gene assigned.
- CoA + 2-Oxoglutarate + 2 Oxidizedferredoxin => CO2 + 2 H+ + Succinyl-CoA + 2 Reducedferredoxin in the cytosol. 2-oxoglutarate:ferredoxin oxidoreductase (decarboxylating) (EC 1.2.7.3), no gene assigned.